sucrose degradation IV (sucrose phosphorylase) in Lactobacillus gasseri ATCC 33323 = JCM 1131
Subsystem of Generated by homology with MetaCyc database (JunGeng/Microbiota-D3), a genome-scale metabolic model of Lactobacillus gasseri ATCC 33323 = JCM 1131. It holds 3 reactions and 3 genes.

- ATP + beta-D-fructofuranose → ADP + beta-D-fructofuranose 6-phosphate + H+ in the system. fructokinase;ATP:D-fructose 6-phosphotransferase;manno(fructo)kinase (EC 2.7.1.4), encoded by LGAS_RS00070 [WP_003648130.1]. Rhea 16126; KEGG R00760.
- D-glucose-6-phosphate ⇌ beta-D-fructofuranose 6-phosphate in the system. phosphohexose isomerase;phosphoglucose isomerase;glucose-6-phosphate isomerase;Glucose-6-phosphate isomerase;glucose 6-phosphate isomerase (EC 5.3.1.9), encoded by LGAS_RS06175 [WP_003647059.1]. Rhea 11819; KEGG R00771.
- alpha-D-glucopyranose 1-phosphate ⇌ D-glucose-6-phosphate in the system. phosphoglucomutase;alpha-phosphoglucomutase (EC 5.4.2.2), encoded by LGAS_RS06475 [WP_003647002.1]. Rhea 23539; KEGG R00959.

Genes: LGAS_RS00070, LGAS_RS06475, LGAS_RS06175